# Cardiolipin Biosynthesis CL(10:0/18:0/18:1(11Z)/24:1(9Z)) (PW005640)

Organism: Saccharomyces cerevisiae S288C
Source: YMDB

## Proteins
Probable 1-acyl-sn-glycerol-3-phosphate acyltransferase (SLC1, YDL052C, P33333); Glycerol-3-phosphate O-acyltransferase 1 (GPT1, YBL011W, P32784); Glycerol-3-phosphate O-acyltransferase 2 (GPT2, YKR067W, P36148); Lysophospholipid acyltransferase (ALE1, YOR175C, Q08548); CDP-diacylglycerol--glycerol-3-phosphate 3-phosphatidyltransferase (PGS1, YCL004W, P25578); Phosphatidate cytidylyltransferase (CDS1, YBR029C, P38221); Cardiolipin synthase (CRD1, YDL142C, Q07560); Lipase 5 (TGL5, YOR081C, Q12043); Lipase 4 (TGL4, YKR089C, P36165); Phosphatidylglycerophosphatase GEP4, mitochondrial (GEP4, YHR100C, P38812); Taz1p (N1NWI7); Cld1p (N1P9W4); Mitochondrial distribution and morphology protein 35 (MDM35, YKL053C-A, O60200); Mitochondrial distribution and morphology protein 10 (MDM10, YAL010C, P18409); Maintenance of mitochondrial morphology protein 1 (MMM1, YLL006W, P41800); Mitochondrial distribution and morphology protein 34 (MDM34, YGL219C, P53083); Phosphatidate cytidylyltransferase, mitochondrial (TAM41, YGR046W, P53230); Protein UPS1, mitochondrial (UPS1, YLR193C, Q05776); Lysophosphatidic acid:oleoyl-CoA acyltransferase 1 (LOA1, YPR139C, Q06508); Mitochondrial distribution and morphology protein 12 (MDM12, YOL009C, Q92328)

## Metabolites
Coenzyme A; Glycerol 3-phosphate; Pyrophosphate; LPA(16:0/0:0); Cytidine triphosphate; Palmityl-CoA; Dihydroxyacetone phosphate; Cytidine monophosphate; NADPH; NADP; hexadec-2-enoyl-CoA; palmitoyl-CoA; hydron; water; phosphate; PA(16:0/16:1(9Z)); CL(10:0/18:0/18:1(11Z)/24:1(9Z)); 1-MLCL(0:0/16:0/16:0/16:0); 2-MLCL(16:0/16:0/16:0/0:0); CDP-DG(10:0/18:0); CDP-DG(18:1(11Z)/24:1(9Z)); PA(10:0/18:0); PGP(16:0/16:0); PG(16:0/16:0); Glycerone phosphate

## Reactions of these enzymes among the pathway's metabolites
1. PA(10:0/18:0) + Hydrogen Ion + Cytidine triphosphate => Pyrophosphate + CDP-DG(10:0/18:0); enzyme: Phosphatidate cytidylyltransferase (CDS1), Phosphatidate cytidylyltransferase, mitochondrial (TAM41)
2. CDP-DG(10:0/18:0) + Glycerol 3-phosphate => PGP(16:0/16:0) + Hydrogen Ion + Cytidine monophosphate; enzyme: CDP-diacylglycerol--glycerol-3-phosphate 3-phosphatidyltransferase (PGS1)
3. PGP(16:0/16:0) + water => phosphate + PG(16:0/16:0); enzyme: Phosphatidylglycerophosphatase GEP4, mitochondrial (GEP4)
4. PG(16:0/16:0) + CDP-DG(18:1(11Z)/24:1(9Z)) => Cytidine monophosphate + Hydrogen Ion + CL(10:0/18:0/18:1(11Z)/24:1(9Z)); enzyme: Cardiolipin synthase (CRD1)
5. CL(10:0/18:0/18:1(11Z)/24:1(9Z)) => 1-MLCL(0:0/16:0/16:0/16:0); enzyme: Cld1p (N1P9W4)
6. 2-MLCL(16:0/16:0/16:0/0:0) => CL(10:0/18:0/18:1(11Z)/24:1(9Z)); enzyme: Taz1p (N1NWI7)